GCF_001421965 (apachecolab/GEM-Generation-Pipeline), a genome-scale metabolic model of an organism or community that the file does not name: subsystems with one or two reactions
The model file names no subsystems; reactions are grouped by the subsystem or pathway that their identifiers have in BiGG, VMH, KEGG or MetaCyc, so a group may be only a fragment of its pathway.

Benzoate degradation
- CoA + 3-Oxoadipyl-CoA -> Acetyl-CoA + Succinyl-CoA in the cytosol. 3-oxoadipyl-CoA thiolase (EC 2.3.1.16, 2.3.1.174), encoded by WP_056001381.1.
- 4-Carboxymuconolactone + H+ -> 5-Oxo-4,5-dihydrofuran-2-acetate + CO2 in the cytosol. 4 carboxymuconolactone decarboxylase (EC 4.1.1.44), no gene assigned.

Urea cycle and metabolism of amino groups
- 4-Aminobutanal + H2O + NADP+ <-> 4-Aminobutanoate + 2 H+ + NADPH in the cytosol. 4-Aminobutyraldehyde:NAD+ oxidoreductase (EC 1.2.1.3), encoded by WP_055997308.1.

Alternate Carbon, Ascorbate and Aldarate Metabolism
- 5-Dehydro-4-deoxy-D-glucarate + H+ -> 2 5 Dioxopentanoate + CO2 + H2O in the cytosol. 5 dehydro 4 deoxyglucarate dehydratase   decarboxylating, no gene assigned.
- 2 5 Dioxopentanoate + H2O + NADP+ <-> 2-Oxoglutarate + 2 H+ + NADPH in the cytosol. Ketoglutarate semialdehyde dehydrogenase, encoded by WP_056001706.1.

Alanine, aspartate and glutamate metabolism
- 4-Aminobutanoate + Glyoxylate -> Glycine + Succinic semialdehyde in the cytosol. A4GA, no gene assigned.

Amino acid metabolism: Valine, Leucine and Isoleucine biosynthesis
- 2-(alpha-Hydroxyethyl)thiamine diphosphate + Pyruvate -> (S)-2-Acetolactate + Thiamine diphosphate in the cytosol. Acetolactate synthase (step 2), encoded by WP_055994664.1 or WP_055994666.1.

Riboflavin metabolism
- FMN C17H19N4O9P + H2O -> Phosphate + Riboflavin C17H20N4O6 in the cytosol. Acid phosphatase (FMN) (EC 3.1.3.102, 3.1.3.2), encoded by WP_056003263.1.
- GTP + 3 H2O -> 2 5 Diamino 6 hydroxy 4 5 phosphoribosylamino pyrimidine + Formate + 2 H+ + Diphosphate in the cytosol. GTP cyclohydrolase II, encoded by WP_055998674.1.

Alternate Carbon, Butanediol Metabolism
- R Acetoin + CoA + NAD+ -> Acetaldehyde + Acetyl-CoA + H+ + NADH in the cytosol. Acetoin dehydrogenase, encoded by WP_055999484.1 or WP_056002196.1.

Vitamins & Cofactor Biosynthesis
- Adenosyl cobinamide + H2O <-> Adenosyl-cobyric acid + 1-Aminopropan-2-ol in the cytosol. MNXR85327 (EC 3.5.1.90), no gene assigned.

Purine metabolism
- DGDP + H+ + Phosphoenolpyruvate -> DGTP + Pyruvate in the cytosol. DGTP:pyruvate 2-O-phosphotransferase, cytosol (EC 2.7.1.40), encoded by WP_055996183.1.

Coenzymes and prosthetic groups
- 5-amino-1-(5-phospho-D-ribosyl)imidazole + H2O -> 4-Amino-5-hydroxymethyl-2-methylpyrimidine + Glycolaldehyde + 0.5 O2 + Phosphate in the cytosol. 4 amino 5 hydroxymethyl 2 methylpyrimidine synthetase, encoded by WP_055999041.1 or WP_235531947.1.

Purine metabolism (De novo)
- ATP + 2-(Formamido)-N1-(5-phospho-D-ribosyl)acetamidine -> ADP + 5-amino-1-(5-phospho-D-ribosyl)imidazole + Phosphate + H+ in the cytosol. Phosphoribosylformylglycinamidine cyclo-ligase (EC 6.3.3.1), encoded by WP_056003768.1.
- 5-amino-1-(5-phospho-D-ribosyl)imidazole + ATP + CO2 + H2O -> 5-amino-1-(5-phospho-D-ribosyl)imidazole-4-carboxylate + ADP + 2 H+ + Phosphate in the cytosol. Phosphoribosylaminoimidazole carboxylase  ATP dependent, encoded by WP_055995641.1 or (WP_055995641.1 and WP_055995644.1).

TCA cycle
- Dihydrolipoamide + NAD+ -> H+ + Lipoamide + NADH in the cytosol. Pyruvate dehydrogenase (dihydrolipoamide dehydrogenase) reversible (EC 1.8.1.4), encoded by WP_055995569.1 or WP_056001192.1.
- 2-Oxoglutarate + H+ + Lipoamide <-> CO2 + S Succinyldihydrolipoamide in the cytosol. Oxoglutarate dehydrogenase (lipoamide) (EC 1.2.4.2), encoded by WP_082449786.1.

Glycerolipid metabolism
- D-Glyceraldehyde + H+ + NADPH <-> Glycerol + NADP+ in the cytosol. Alcohol dehydrogenase  glycerol  NADP (EC 1.1.1.2, 1.1.1.21, 1.1.1.372, 1.1.1.72), encoded by WP_055998378.1.
- D-Glyceraldehyde + H2O + NAD+ -> (R)-Glycerate + 2 H+ + NADH in the cytosol. D-Glyceraldehyde dehydrogenase (EC 1.2.1.3), encoded by WP_055997308.1.

Ubiquinone Biosynthesis
- 2-Demethylmenaquinone 8 + S-Adenosyl-L-methionine + H+ -> S-Adenosyl-L-homocysteine + Menaquinol 8 in the cytosol. S-adenosylmethione:2-demthylmenaquinone methyltransferase (menaquinone 8), encoded by WP_056001957.1.

Phenylalanine, tyrosine and tryptophan biosynthesis
- Chorismate + Ammonium -> Anthranilate + H2O + H+ + Pyruvate in the cytosol. Anthranilate synthase 2 (EC 4.1.3.27), encoded by WP_056000033.1 or (WP_055994720.1 and WP_056000033.1).
- L-Phenylalanine <-> D-phenylalanine + 2 H+ in the cytosol. Phenylalanine racemase, no gene assigned.

Cofactor and Prosthetic Group Biosynthesis, Pantothenate and CoA Biosynthesis
- ATP + H+ + Pantetheine 4'-phosphate -> Dephospho-CoA + Diphosphate in the cytosol. ATP:pantetheine-4'-phosphate adenylyltransferase (EC 2.7.7.3), encoded by WP_056000134.1.

Cell Envelope Biosynthesis, Cellulose Metabolism
- Cellobiose + H2O -> 2 D-Glucose in the periplasm. Beta glucosidase  periplasmic, encoded by WP_055995179.1.

Aromatic Compound degradation
- CoA + 4 H+ + O-Succinylbenzoyl-CoA <-> Benzoyl-CoA + Succinyl-CoA in the cytosol. Benzoylsuccinyl-CoA thiolase, no gene assigned.
- Benzoate + 4 H+ + Succinyl-CoA <-> Benzoyl-CoA + Succinate in the cytosol. Succinyl:benzoate CoA transferase, no gene assigned.

Pyrimidine metabolism
- N-Carbamoyl-beta-alanine + H2O + 2 H+ -> Beta-Alanine + CO2 + Ammonium in the cytosol. Beta-ureidopropionase (EC 3.5.1.6), encoded by WP_055994690.1.
- CTP + H2O + H+ -> Ammonium + UTP in the cytosol. DCTP deaminase (EC 3.5.4.13), encoded by WP_055995505.1.

ROS Detoxification
- 2 Hydrogen peroxide -> 2 H2O + O2 in the cytosol. Catalase (EC 1.11.1.21, 1.11.1.6), encoded by WP_055997890.1 or WP_055997926.1.
- 2 H+ + 2 Superoxide anion -> Hydrogen peroxide + O2 in the cytosol. Superoxide dismutase (EC 1.15.1.1), encoded by WP_055994843.1 or WP_056001812.1.

Oxidoreduction of electron transfer metabolites
- Carbon monoxide + Oxidized ferredoxin + H2O -> CO2 + Reduced ferredoxin + 2 H+ in the cytosol. CO2FO, encoded by WP_055997932.1.
- H+ + NADPH + Succinyl-CoA <-> CoA + NADP+ + Succinic semialdehyde in the cytosol. Succinyl-coA reductase (NADPH) (EC 1.2.1.76), encoded by WP_055997297.1.

Carbon metabolism
- Carbon monoxide + 2 Oxidized ferredoxin + H2O <-> CO2 + 2 Reduced ferredoxin + 2 H+ in the cytosol. MNXR26399, encoded by WP_055997911.1 and WP_056003582.1.

Sulfite metabolism
- Hydrogen cyanide + Thiosulfate -> H+ + Sulfite + Thiocyanate in the cytosol. Cyanide sulfurtransferase (EC 2.8.1.1), encoded by WP_055998625.1 or WP_056001283.1.

Alternate Carbon and Nitrogen source, Ectoine Metabolism
- L-2,4-Diaminobutanoate + 2-Oxoglutarate + H+ <-> L-Aspartate 4-semialdehyde + L-Glutamate in the cytosol. DABA aminotransferase, encoded by WP_055996449.1.

Lysine biosynthesis
- 2,3-Dihydrodipicolinate + H+ + NADH -> NAD+ + 2,3,4,5-Tetrahydrodipicolinate in the cytosol. Dihydrodipicolinate reductase (NADH) reversible (EC 1.3.1.26), encoded by WP_056003399.1.

Phenylacetyl-CoA pathway
- 1,2-Dihydroxy-1,2-dihydrophenylacetyl-CoA + CoA + 2 H2O -> (3S)-3-Hydroxyadipyl-CoA + Acetyl-CoA + Hydrogen + H+ in the cytosol. 1,2-Dihydroxy-1,2-dihydrophenylacetyl-CoA Hydratase/Isomerase/Ketothiolase complex, encoded by WP_055999455.1 and WP_056001381.1 and WP_056001771.1.

Pyrimidine catabolism
- 5,6-dihydrouracil + H2O -> N-Carbamoyl-beta-alanine + H+ in the cytosol. Dihydropyrimidinase (5,6-dihydrouracil) (EC 3.5.2.2), no gene assigned.
- 5,6-dihydrouracil + NADP+ <-> H+ + NADPH + Uracil in the cytosol. Dihydrouracil dehydrogenase (NADP) (EC 1.3.1.2), no gene assigned.

NAD Metabolism
- Deamino-NAD+ + H2O -> AMP + 2 H+ + Nicotinate D-ribonucleotide in the cytosol. Deamino-NAD+ nucleotidohydrolase (EC 3.6.1.22, 3.6.1.9), encoded by WP_056001768.1.
- ATP + Deamino-NAD+ + L-Glutamine + H2O -> AMP + L-Glutamate + H+ + NAD+ + Diphosphate in the cytosol. Nicotinate-mononucleotide adenylyltransferase (EC 6.3.5.1), encoded by WP_055994800.1.

Methane metabolism
- Formate + NAD+ -> CO2 + NADH in the cytosol. Formate dehydrogenase (EC 1.2.1.2), encoded by WP_055994760.1 or WP_055994763.1.

Cholesterol metabolism
- Farnesyl diphosphate + Isopentenyl diphosphate -> Geranylgeranyl diphosphate + Diphosphate in the cytosol. Farnesyltranstransferase (EC 2.5.1.29), encoded by WP_055999568.1.

Glycolysis
- D-Gluconate [periplasm] + Ubiquinone-8 [cytosol] <-> 2-Dehydro-D-gluconate [periplasm] + Ubiquinol-8 [cytosol]. Gluconate 2 dehydrogenase  periplasm, encoded by WP_055995462.1.

One carbon pool by folate
- S Aminomethyldihydrolipoylprotein CH6NS2X + 5,6,7,8-Tetrahydrofolate -> Dihydrolipolprotein H2S2X + 5,10-Methylenetetrahydrofolate + Ammonium in the cytosol. Glycine cleavage complex (EC 2.1.2.10), encoded by WP_056001681.1.

Vitamin B12 and protoheme metabolism
- Adenosyl cobinamide + GTP <-> Adenosyl cobinamide phosphate + GDP + H+ in the cytosol. GDOCBIK, no gene assigned.

Membrane Metabolism
- 5 L Glutamyl L alanine -> 5-Oxoproline + L-Alanine in the cytosol. GGLUCT2, no gene assigned.

Terpenoid backbone biosynthesis
- Geranylgeranyl diphosphate + Isopentenyl diphosphate -> All trans Pentaprenyl diphosphate + Diphosphate in the cytosol. Geranylgeranyltranstransferase (EC 2.5.1.81), no gene assigned.
- Isopentenyl diphosphate + All trans Pentaprenyl diphosphate -> All trans Hexaprenyl diphosphate + Diphosphate in the cytosol. Trans pentaprenyltranstransferase (EC 2.5.1.-), no gene assigned.

Glucan Metabolism
- Beta-1,3/1,4-glucan (Barley, n=4, Glc beta1->3,4 Glc) + 3 H2O -> 4 D-Glucose in the cytosol. Glucan hydrolysis by beta-1,4- and beta-1,3 glucosidase, encoded by WP_055994554.1 or WP_082449748.1 or WP_200910938.1.
- Beta-1,3/1,4-glucan (Barley, n=6, Glc beta1->3,4 Glc) + 5 H2O -> 6 D-Glucose in the cytosol. Glucan hydrolysis by beta-1,4- and beta-1,3 glucosidase, encoded by WP_055994554.1 or WP_082449748.1 or WP_200910938.1.

Other Amino Acid Metabolism
- L-Alanine + Reduced glutathione -> Cys Gly + 5 L Glutamyl L alanine in the cytosol. G glutamyltransferase (EC 2.3.2.2), encoded by WP_055998236.1 and WP_056004537.1.

Teichoic acid biosynthesis
- All trans Hexaprenyl diphosphate + Isopentenyl diphosphate -> All-trans-Heptaprenyl diphosphate + Diphosphate in the cytosol. Trans-hexaprenyltranstransferase (EC 2.5.1.-), no gene assigned.

Aromatic Compounds Degradation, Toluene Pathway
- 4-Hydroxy-2-oxohexanoic acid -> Propanal + Pyruvate in the cytosol. 4-hydroxy-2-oxopentanoate aldolase(p-xylene) (EC 4.1.2.n4, 4.1.3.39, 4.1.3.43), no gene assigned.

Inorganic polyphosphates metabolism
- H2O + Diphosphate -> 2 Phosphate + H+ in the cytosol. Inorganic diphosphatase, encoded by WP_055995774.1.

Fatty acid elongation
- Acetyl-CoA + 20 H+ + 7 Malonyl CoA + 14 NADPH -> 7 CO2 + 8 CoA + 6 H2O + Hexadecanoate (n-C16:0) + 14 NADP+ in the cytosol. B-ketoacyl synthetase (palmitate, n-C16:0) (EC 2.3.1.41, 2.3.1.85), encoded by (WP_056000704.1 and WP_056003576.1) or (WP_056003576.1 and WP_200910784.1).

L-alpha-aminoadipic acid (L-AAA) biosynthesis
- 2-Oxoglutarate + L-Lysine <-> L 2 Aminoadipate 6 semialdehyde + L-Glutamate in the cytosol. R00457, no gene assigned.

Laminarine Metabolism
- H2O + Laminaribiose -> 2 D-Glucose in the cytosol. Laminaribiase, encoded by WP_055994554.1 or WP_200910938.1.

Cofactor and Prosthetic Group Biosynthesis, Terpenoid backbone biosynthesis
- 2-C-methyl-D-erythritol 4-phosphate + CTP + H+ -> 4-(cytidine 5'-diphospho)-2-C-methyl-D-erythritol + Diphosphate in the cytosol. 2-C-methyl-D-erythritol 4-phosphate cytidylyltransferase, no gene assigned.

Cysteine and methionine metabolism
- L-Methionine <-> D-Methionine in the cytosol. METRR, encoded by WP_055996473.1.

Nicotinate and nicotinamide metabolism
- H+ + Nicotinate + 5-Phospho-alpha-D-ribose 1-diphosphate <-> Nicotinate D-ribonucleotide + Diphosphate in the cytosol. NAPRTase (rev) (EC 2.4.2.11), encoded by WP_055995842.1.

Other
- H+ + Ammonia <-> Ammonium in the cytosol. Ammomnium proton dissociation, spontaneous (no gene).

Biomass and maintenance functions
- ATP + H2O -> ADP + H+ + Phosphate in the cytosol. Nucleoside-triphosphatase (ATP) (EC 3.6.1.15, 3.6.1.3, 3.6.1.5, 3.6.1.8, 3.6.3.1, 3.6.3.10, 3.6.3.11, 3.6.3.12, 3.6.3.14, 3.6.3.15, 3.6.3.16, 3.6.3.17, 3.6.3.18, 3.6.3.19, 3.6.3.2, 3.6.3.20, 3.6.3.21, 3.6.3.22, 3.6.3.23, 3.6.3.24, 3.6.3.25, 3.6.3.26, 3.6.3.27, 3.6.3.28, 3.6.3.29, 3.6.3.3, 3.6.3.30, 3.6.3.31, 3.6.3.32, 3.6.3.33, 3.6.3.34, 3.6.3.35, 3.6.3.36, 3.6.3.37, 3.6.3.38, 3.6.3.39, 3.6.3.4, 3.6.3.40, 3.6.3.41, 3.6.3.42, 3.6.3.43, 3.6.3.44, 3.6.3.46, 3.6.3.47, 3.6.3.48, 3.6.3.49, 3.6.3.5, 3.6.3.50, 3.6.3.51, 3.6.3.52, 3.6.3.53, 3.6.3.54, 3.6.3.6, 3.6.3.7, 3.6.3.8, 3.6.3.9, 3.6.4.1, 3.6.4.10, 3.6.4.11, 3.6.4.12, 3.6.4.13, 3.6.4.2, 3.6.4.3, 3.6.4.4, 3.6.4.5, 3.6.4.6, 3.6.4.7, 3.6.4.8, 3.6.4.9), encoded by WP_055996481.1.
- ATP + H2O -> ADP + H+ + Phosphate in the cytosol. ATP maintenance requirement (EC 3.6.1.15, 3.6.1.3, 3.6.1.5), no gene assigned.

Tryptophan metabolism
- 2 Oxoadipate + CoA + NAD+ -> CO2 + Glutaryl-CoA mitochondria + NADH in the cytosol. ODH2E, encoded by WP_082449786.1.

Aromatic Acid Breakdown
- 5-Carboxy-2-oxohept-3-enedioate + H+ -> 2-Hydroxyhepta-2-4-dienedioate + CO2 in the cytosol. OPET decarboxylase, encoded by WP_056003935.1.

Ubiquinone and other terpenoid-quinone biosynthesis
- All-trans-Heptaprenyl diphosphate + Isopentenyl diphosphate -> All-trans-Octaprenyl diphosphate + Diphosphate in the cytosol. R05611, no gene assigned.

D-Arginine and D-ornithine metabolism
- Ornithine -> D-Ornithine in the cytosol. ORNR, encoded by WP_055996473.1.

Pantothenate and CoA biosynthesis
- Beta-Alanine + ATP + (R)-Pantoate -> AMP + H+ + (R)-Pantothenate + Diphosphate in the cytosol. Pantoate---beta-alanine ligase (EC 6.3.2.1), encoded by WP_056000316.1.

Porphyrin and chlorophyll metabolism
- Dihydrosirohydrochlorin + NADP+ -> H+ + NADPH + Sirohydrochlorin in the cytosol. PC2DHG, encoded by WP_055995441.1.

Aromatic Compounds Degradation, Phenylacetyl CoA Catabolom
- Phenylethyl alcohol + Pyrroloquinoline-quinone + H+ -> Phenylacetaldehyde + Reduced pyrroloquinoline-quinone in the periplasm. PhenylethylalcoholPQQ oxidoreductase, encoded by WP_055995908.1.

Aromatic Compounds Degradation, Homogentisate pathway
- O2 + L-Phenylalanine + Tetrahydromonapterin -> Dihydromonapterin + H2O + L-Tyrosine in the cytosol. L Phenylalanine tetrahydrobiopterinoxygen oxidoreductase  Tetrahydromonapterin, encoded by WP_056003343.1.

Nucleotides and nucleic acids
- ATP + N2-Formyl-N1-(5-phospho-D-ribosyl)glycinamide + L-Glutamine + H2O -> ADP + 2-(Formamido)-N1-(5-phospho-D-ribosyl)acetamidine + L-Glutamate + 2 H+ + Phosphate in the cytosol. Phosphoribosylformylglycinamidine synthase (EC 6.3.5.3), encoded by (WP_055996584.1 and WP_055999842.1) or (WP_055996584.1 and WP_055999839.1 and WP_055999842.1).
- 2 H2O + O2 + Urate -> Allantoin + CO2 + Hydrogen peroxide in the cytosol. Uricase (EC 1.7.3.3), encoded by WP_055998242.1.

Amino acid metabolism: Proline and Arginine metabolism
- 2-Oxoglutarate + O2 + L-Proline -> Trans 4 Hydroxy L proline + CO2 + Succinate in the cytosol. Prolyl 4-hydroxylase (EC 1.14.11.2), encoded by WP_055999469.1.

Translation
- Alpha-D-Ribose 5-phosphate + Uracil -> H2O + Pseudouridine 5 phosphate in the cytosol. Pseudouridylate synthase, encoded by WP_055994894.1 or WP_056003394.1.

Pyridoxine Metabolism
- 2 Hydrogen peroxide + Pyridoxamine -> 2 H2O + Ammonium + 0.5 O2 + Pyridoxal in the cytosol. Pyridoxal oxidase (EC 1.4.3.5), encoded by WP_055999090.1.

Energy Production and Conversion
- ATP + D-Ribulose -> ADP + D-Ribulose 5-phosphate + H+ in the cytosol. D-ribulokinase (reversible), no gene assigned.

PEP-dependent transporter
- Phosphoenolpyruvate [cytosol] + D-Sorbitol [extracellular space] -> Pyruvate [cytosol] + D-Sorbitol 6-phosphate [cytosol]. D-sorbitol transport via PEP:Pyr PTS, encoded by WP_056000078.1.

Glycogen and sucrose metabolism
- D-Fructose 6-phosphate + UDPglucose -> H+ + Sucrose 6-phosphate + UDP in the cytosol. Sucrose phosphate synthase (EC 2.4.1.14), encoded by WP_056000544.1.

Aminosugar metabolism
- H2O + UDP-N-acetyl-D-glucosamine <-> N-Acetyl-D-mannosamine + H+ + UDP in the cytosol. UDP-N-acetyl-D-glucosamine 2-epimerase (Hydrolysis) (EC 3.2.1.183, 5.1.3.14, 5.1.3.7), encoded by WP_082449628.1.
- UDP-N-acetyl-D-glucosamine <-> UDP-N-acetyl-D-galactosamine in the cytosol. UDP-N-acetylglucosamine 4-epimerase (EC 5.1.3.2, 5.1.3.7), no gene assigned.

Cell Wall/Membrane/Envelope Metabolism
- N-Acetyl-D-glucosamine 1-phosphate + UTP + H+ -> Diphosphate + UDP-N-acetyl-D-glucosamine in the cytosol. UDP-N-acetylglucosamine diphosphorylase, encoded by WP_056002968.1.
- Phosphoenolpyruvate + UDP-N-acetyl-D-glucosamine -> Phosphate + UDP-N-acetyl-3-O-(1-carboxyvinyl)-D-glucosamine in the cytosol. UDP-N-acetylglucosamine 1-carboxyvinyltransferase, encoded by WP_056002010.1.